Path2Models BMID000000140960: Peptidoglycan biosynthesis
Organism: Streptococcus pneumoniae serotype 19F (strain G54)
18 reactions and 26 genes.
The model assigns no subsystems; reactions are grouped by the KEGG pathway of their KEGG reaction, so a group may be only a fragment of its pathway. Arrows are two-way because the pipeline did not curate directions.

reaction | equation | compartment | EC | gene rule | PMID
UDP-N-acetylmuramoyl-L-alanyl-D-glutamyl-meso-2,6-diaminoheptanedioate:D-alanyl-D-alanine ligase(ADP-forming) | H(+) + UDP-N-acetylmuramoyl-L-alanyl-D-glutamyl-6-carboxy-L-lysyl-D-alanyl-D-alanine + ADP + phosphate <-> UDP-N-acetylmuramoyl-L-alanyl-D-gamma-glutamyl-meso-2,6-diaminoheptanedioate(4-) + ATP + D-alanyl-D-alanine | intracellular | 6.3.2.10, 6.3.2.15 | SPG_1579 or MetaCyc_GCA3_1577_MONOMER | -
D-alanine:D-alanine ligase (ADP-forming) | H(+) + D-alanyl-D-alanine + ADP + phosphate <-> 2 D-alanine zwitterion + ATP | intracellular | 6.3.2.4 | SPG_1580 or MetaCyc_GCA3_1578_MONOMER | -
UDP-N-acetylmuramoyl-L-alanyl-D-glutamyl-L-lysine:alanyl-D-alanine ligase (ADP-forming) | H(+) + ADP + UDP-N-acetyl-alpha-D-muramoyl-L-alanyl-gamma-D-glutamyl-L-lysyl-D-alanyl-D-alanine + phosphate <-> ATP + D-alanyl-D-alanine + UDP-N-acetylmuramoyl-L-alanyl-D-gamma-glutamyl-L-lysine(3-) | intracellular | 6.3.2.10 | SPG_1579 | -
UDP-N-acetylmuramoyl-L-alanyl-D-glutamate:L-lysine gamma-ligase (ADP-forming) | H(+) + ADP + UDP-N-acetylmuramoyl-L-alanyl-D-gamma-glutamyl-L-lysine(3-) + phosphate <-> ATP + L-lysinium(1+) + UDP-N-acetylmuramoyl-L-alanyl-D-glutamate(4-) | intracellular | 6.3.2.7 | SPG_1456 or MetaCyc_GCA3_1454_MONOMER | -
UDP-N-acetylmuramoyl-L-alanyl-D-glutamate:(L)-meso-2,6-diaminoheptanedioate gamma-ligase (ADP-forming) | H(+) + UDP-N-acetylmuramoyl-L-alanyl-D-gamma-glutamyl-meso-2,6-diaminoheptanedioate(4-) + ADP + phosphate <-> ATP + meso-2,6-diaminopimelic acid dizwitterion + UDP-N-acetylmuramoyl-L-alanyl-D-glutamate(4-) | intracellular | 6.3.2.13 | SPG_1513 or MetaCyc_GCA3_1454_MONOMER | -
UDP-N-acetylmuramoyl-L-alanine:D-glutamate ligase(ADP-forming) | H(+) + ADP + phosphate + UDP-N-acetylmuramoyl-L-alanyl-D-glutamate(4-) <-> UDP-N-acetylmuramoyl-L-alaninate(3-) + ATP + D-glutamate | intracellular | 6.3.2.9 | SPG_0628 or MetaCyc_GCA3_628_MONOMER | -
UDP-N-acetylmuramate:L-alanine ligase (ADP-forming) | H(+) + UDP-N-acetylmuramoyl-L-alaninate(3-) + ADP + phosphate <-> ATP + L-alanine zwitterion + UDP-N-acetyl-alpha-D-muramate | intracellular | 6.3.2.8 | SPG_1445 or MetaCyc_GCA3_559_MONOMER or MetaCyc_GCA3_1444_MONOMER | -
UDP-N-acetylmuramate:NADP+ oxidoreductase | H(+) + NADH(2-) + UDP-N-acetyl-3-O-(1-carboxylatovinyl)-alpha-D-glucosamine <-> UDP-N-acetyl-alpha-D-muramate + NAD(+) | intracellular | 1.1.1.158 | SPG_1329 | -
UDP-N-acetylmuramate:NADP+ oxidoreductase | H(+) + UDP-N-acetyl-3-O-(1-carboxylatovinyl)-alpha-D-glucosamine + NADPH <-> NADP(+) + UDP-N-acetyl-alpha-D-muramate | intracellular | 1.1.1.158 | SPG_1329 or MetaCyc_GCA3_1328_MONOMER | -
undecaprenyl-diphosphate phosphohydrolase | H2O + Undecaprenyl diphosphate <-> H(+) + ditrans,octacis-undecaprenyl phosphate + phosphate | intracellular | 3.6.1.27 | SPG_0421 | -
UDPMurAc(oyl-L-Ala-D-gamma-Glu-L-Lys-D-Ala-D-Ala):undecaprenyl-phosphate phospho-N-acetylmuramoyl-pentapeptide-transferase | undecaprenyldiphosphonato-N-acetylmuramoyl-L-alanyl-D-gamma-glutamyl-L-lysyl-D-alanyl-D-alanine + UMP(2-) <-> UDP-N-acetyl-alpha-D-muramoyl-L-alanyl-gamma-D-glutamyl-L-lysyl-D-alanyl-D-alanine + ditrans,octacis-undecaprenyl phosphate | intracellular | 2.7.8.13 | SPG_0306 | -
UDP-N-acetylmuramoyl-L-alanyl-gamma-D-glutamyl-meso-2,6-diaminopimeloyl-D-alanyl-D-alanine:undecaprenyl-phosphate phospho-N-acetylmuramoyl-pentapeptide-transferase | UDP-N-acetylmuramoyl-L-alanyl-D-glutamyl-6-carboxy-L-lysyl-D-alanyl-D-alanine + ditrans,octacis-undecaprenyl phosphate <-> N-acetylmuramoyl-L-alanyl-D-glutamyl-meso-2,6-diaminopimelyl-D-alanyl-D-alanine-diphosphoundecaprenol + UMP(2-) | intracellular | 2.7.8.13 | SPG_0306 or MetaCyc_GCA3_306_MONOMER | -
UDP-N-acetyl-D-glucosamine:undecaprenyl-diphospho-N-acetylmuramoyl-L-alanyl-gamma-D-glutamyl-meso-2,6-diaminopimeloyl-D-alanyl-D-alanine 4-beta-N-acetylglucosaminlytransferase | H(+) + N-acetylmuramoyl-L-alanyl-D-glutamyl-meso-2,6-diaminopimelyl-D-alanyl-D-alanine-diphosphoundecaprenyl-N-acetylglucosamine + UDP <-> N-acetylmuramoyl-L-alanyl-D-glutamyl-meso-2,6-diaminopimelyl-D-alanyl-D-alanine-diphosphoundecaprenol + UDP-N-acetyl-alpha-D-glucosamine(2-) | intracellular | 2.4.1.227 | SPG_0629 or MetaCyc_GCA3_629_MONOMER | -
Phosphoenolpyruvate:UDP-N-acetyl-D-glucosamine 1-carboxyvinyl-transferase | UDP-N-acetyl-alpha-D-glucosamine(2-) + phosphoenolpyruvate <-> UDP-N-acetyl-3-O-(1-carboxylatovinyl)-alpha-D-glucosamine + phosphate | intracellular | 2.5.1.7 | SPG_1002 or SPG_1867 or MetaCyc_GCA3_1002_MONOMER or MetaCyc_GCA3_1865_MONOMER | -
UDP-N-acetyl-D-glucosamine:N-acetyl-alpha-D-muramyl(oyl-L-Ala-gamma-D-Glu-L-Lys-D-Ala-D-Ala)-diphosphoundecaprenol 4-beta-N-acetylglucosaminlytransferase | H(+) + undecaprenyldiphosphonato-N-acetyl-(N-acetylglucosaminyl)muramoyl-L-alanyl-gamma-D-glutamyl-L-lysyl-D-alanyl-D-alanine + UDP <-> undecaprenyldiphosphonato-N-acetylmuramoyl-L-alanyl-D-gamma-glutamyl-L-lysyl-D-alanyl-D-alanine + UDP-N-acetyl-alpha-D-glucosamine(2-) | intracellular | 2.4.1.227 | SPG_0629 or MetaCyc_GCA3_629_MONOMER | -
ATP:undecaprenol phosphotransferase | H(+) + ADP + ditrans,octacis-undecaprenyl phosphate <-> ATP + di-trans,poly-cis-undecaprenol | intracellular | 2.7.1.66 | MetaCyc_GCA3_421_MONOMER | -
L-alanyl-tRNA:undecaprenyl-diphospho-N-acetylmuramoyl-(N-acetylglucosamine)-L-alanyl-gamma-D-glutamyl-L-lysyl-(L-alanyl)-D-alanyl-D-alanine alanyltransferase | Undecaprenyl-diphospho-N-acetylmuramoyl-(N-acetylglucosamine)-L-alanyl-gamma-D-glutamyl-L-lysyl-(L-alanyl-L-alanyl)-D-alanyl-D-alanine + tRNA(Ala) <-> Undecaprenyl-diphospho-N-acetylmuramoyl-(N-acetylglucosamine)-L-alanyl-gamma-D-glutamyl-L-lysyl-(L-alanyl)-D-alanyl-D-alanine + Ala-tRNA(Ala) | intracellular | 2.3.2.- | SPG_0559 | -
L-alanyl-tRNA:undecaprenyl-diphospho-N-acetylmuramoyl-(N-acetylglucosamine)-L-alanyl-gamma-D-glutamyl-L-lysyl-D-alanyl-D-alanine N6-alanyltransferase | undecaprenyldiphosphonato-N-acetyl-(N-acetylglucosaminyl)muramoyl-L-alanyl-gamma-D-glutamyl-L-lysyl-D-alanyl-D-alanine + Ala-tRNA(Ala) <-> Undecaprenyl-diphospho-N-acetylmuramoyl-(N-acetylglucosamine)-L-alanyl-gamma-D-glutamyl-L-lysyl-(L-alanyl)-D-alanyl-D-alanine + tRNA(Ala) | intracellular | 2.3.2.10 | SPG_0558 | -